One subsystem of AGORA2 Staphylococcus aureus KT 314250, a genome-scale metabolic model of Staphylococcus aureus KT 314250, version 2.01: 11 reactions and 11 genes.

1. adenylsuccinate lyase, EC 4.3.2.2
   N6-(1,2-Dicarboxyethyl)-AMP <-> AMP + Fumarate  (cytosol)
   Genes: C429_RS09375

2. adenylosuccinate lyase, EC 4.3.2.2
   (S)-2-[5-Amino-1-(5-phospho-D-ribosyl)imidazole-4-carboxamido]succinate <-> 5-Amino-1-(5-Phospho-D-ribosyl)imidazole-4-carboxamide + Fumarate  (cytosol)
   Genes: C429_RS09375

3. Phosphoribosylaminoimidazolecarboxamide Formyltransferase, EC 2.1.2.3
   10-Formyltetrahydrofolate + 5-Amino-1-(5-Phospho-D-ribosyl)imidazole-4-carboxamide <-> 5-Formamido-1-(5-phospho-D-ribosyl)imidazole-4-carboxamide + 5,6,7,8-Tetrahydrofolate  (cytosol)
   Genes: 1231383.3.245_12.peg

4. IMP Cyclohydrolase, EC 2.1.2.3, 3.5.4.10
   H2O + IMP <-> 5-Formamido-1-(5-phospho-D-ribosyl)imidazole-4-carboxamide  (cytosol)
   Genes: 1231383.3.245_12.peg

5. Glutamine Phosphoribosyldiphosphate Amidotransferase, EC 2.4.2.14
   L-glutamine + H2O + 5-Phospho-alpha-D-ribose 1-diphosphate -> L-glutamate + Diphosphate + 5-Phospho-beta-D-ribosylamine  (cytosol)
   Genes: 1231383.3.242.peg

6. phosphoribosylglycinamide synthetase, EC 6.3.4.13
   ATP + Glycine + 5-Phospho-beta-D-ribosylamine -> ADP + N1-(5-Phospho-D-ribosyl)glycinamide + H+ + phosphate  (cytosol)
   Genes: 1231383.3.246.peg

7. phosphoribosylglycinamide formyltransferase, irreversible, EC 2.1.2.2
   10-Formyltetrahydrofolate + N1-(5-Phospho-D-ribosyl)glycinamide -> N2-Formyl-N1-(5-phospho-D-ribosyl)glycinamide + H+ + 5,6,7,8-Tetrahydrofolate  (cytosol)
   Genes: 1231383.3.244_3.peg

8. Phosphoribosylformylglycinamidine Synthase, EC 6.3.5.3
   ATP + N2-Formyl-N1-(5-phospho-D-ribosyl)glycinamide + L-glutamine + H2O -> ADP + 2-(Formamido)-N1-(5-phospho-D-ribosyl)acetamidine + L-glutamate + H+ + phosphate  (cytosol)
   Genes: 1231383.3.239_7.peg or 1231383.3.240_6.peg or 1231383.3.241_5.peg

9. phosphoribosylaminoimidazole synthase, EC 6.3.3.1
   ATP + 2-(Formamido)-N1-(5-phospho-D-ribosyl)acetamidine -> ADP + 5-amino-1-(5-phospho-D-ribosyl)imidazole + 2 H+ + phosphate  (cytosol)
   Genes: 1231383.3.243_8.peg

10. Phosphoribosylaminoimidazole carboxylase, EC 4.1.1.21
   5-amino-1-(5-phospho-D-ribosyl)imidazole + ATP + Bicarbonate -> 5-amino-1-(5-phospho-D-ribosyl)imidazole-4-carboxylate + ADP + H+ + phosphate  (cytosol)
   Genes: 1231383.3.237_9.peg

11. phosphoribosylaminoimidazolesuccinocarboxamide synthase, EC 6.3.2.6
   5-amino-1-(5-phospho-D-ribosyl)imidazole-4-carboxylate + L-aspartate + ATP -> (S)-2-[5-Amino-1-(5-phospho-D-ribosyl)imidazole-4-carboxamido]succinate + ADP + H+ + phosphate  (cytosol)
   Genes: 1231383.3.238_10.peg

Genes: C429_RS09375, 1231383.3.245_12.peg, 1231383.3.237_9.peg, 1231383.3.244_3.peg, 1231383.3.242.peg, 1231383.3.246.peg, 1231383.3.243_8.peg, 1231383.3.238_10.peg, 1231383.3.239_7.peg, 1231383.3.240_6.peg, 1231383.3.241_5.peg

Subsystem: Purine synthesis